Vitamin B12 metabolism in Escherichia coli P0302293 7
Subsystem of AGORA2 Escherichia coli P0302293 7, a genome-scale metabolic model of Escherichia coli P0302293 7, version 2.01. It holds 20 reactions and 11 genes.

1. adenosylcobinamide-phosphate synthase, EC 6.3.1.10
   adenosyl-cobyric acid + 1-Aminopropan-2-ol + ATP → Adenosyl cobinamide + ADP + H+ + phosphate  (cytosol)
   Genes: 1125643.3.1196.peg
   MetaNetX MNXR81553

2. Adenosyl cobinamide kinase, EC 2.7.1.156
   Adenosyl cobinamide + ATP → Adenosyl cobinamide phosphate + ADP + H+  (cytosol)
   Genes: ECP03022937_RS11545
   MetaNetX MNXR81559

3. Adenosyl cobinamide phosphate guanyltransferase, EC 2.7.1.156
   Adenosyl cobinamide phosphate + GTP + H+ → Adenosine-GDP-cobinamide + Diphosphate  (cytosol)
   Genes: 1125643.3.2241_35.peg
   MetaNetX MNXR356

4. Adenosylcobalamin 5-phosphate synthase, EC 3.1.3.73
   Adenosine-GDP-cobinamide + N1-(alpha-D-ribosyl)-5,6-dimethylbenzimidazole → Adenosylcobalamin + GMP + H+  (cytosol)
   Genes: 1125643.3.2240_37.peg
   MetaNetX MNXR81563

5. cob(I)alamin adenosyltransferase, EC 2.5.1.17
   ATP + Cob(I)alamin + H+ ⇌ Adenosylcobalamin + triphosphate(5-)  (cytosol)
   MetaNetX MNXR81874

6. Cobinamide adenyltransferase, EC 2.5.1.17
   ATP + Cobinamide + H+ ⇌ Adenosyl cobinamide + triphosphate(5-)  (cytosol)
   Genes: ECP03022937_RS07580
   MetaNetX MNXR81868

7. Adenosyl cobinamide kinase (GTP), EC 2.7.1.156
   Adenosyl cobinamide + GTP → Adenosyl cobinamide phosphate + GDP + H+  (cytosol)
   Genes: ECP03022937_RS11545
   MetaNetX MNXR85460

8. adenosylcobinamide-phosphate synthase, EC 6.3.1.10
   adenosyl-cobyric acid + D-1-Aminopropan-2-ol O-phosphate + ATP → Adenosyl cobinamide phosphate + ADP + H+ + phosphate  (cytosol)
   Genes: 1125643.3.1196.peg
   MetaNetX MNXR469

9. precorrin-4 C11-methyltransferase, EC 2.1.1.133
   S-Adenosyl-L-methionine + cobalt-precorrin 4 → S-Adenosyl-L-homocysteine + cobalt-precorrin 5 + H+  (cytosol)
   MetaNetX MNXR68568

10. S adenosyl L methionine precorrin 1 C methyltransferase
   S-Adenosyl-L-methionine + Precorrin 1 ⇌ S-Adenosyl-L-homocysteine + dihydrosirohydrochlorin  (cytosol)
   Genes: ECP03022937_RS18755
   MetaNetX MNXR6043

11. S adenosyl L methionine uroporphyrinogen III C methyltransferase
   S-Adenosyl-L-methionine + Uroporphyrinogen III ⇌ S-Adenosyl-L-homocysteine + H+ + Precorrin 1  (cytosol)
   Genes: ECP03022937_RS18755
   MetaNetX MNXR5475

12. sirohydrochlorin dehydrogenase (NAD), EC 1.3.1.76, 2.1.1.107
   dihydrosirohydrochlorin + NAD+ → H+ + NADH + sirohydrochlorin  (cytosol)
   Genes: 1125643.3.3656_1.peg or 1125643.3.3656_1.peg
   MetaNetX MNXR69898

13. sirohydrochlorin ferrochelatase, EC 2.1.1.107, 1.3.1.76, 4.99.1.4
   Fe2+ + sirohydrochlorin → 3 H+ + Siroheme  (cytosol)
   Genes: ECP03022937_RS18755
   MetaNetX MNXR69900

14. precorrin-5 C1-methyltransferase, EC 2.1.1.-
   S-Adenosyl-L-methionine + cobalt-precorrin 5 + H2O → Acetaldehyde + S-Adenosyl-L-homocysteine + cobalt-precorrin 6 + H+  (cytosol)
   MetaNetX MNXR68569

15. Oxygen Independent coproporphyrinogen-III oxidase, EC 1.3.99.22
   2 S-Adenosyl-L-methionine + Coproporphyrinogen III → 2 CO2 + 2 5-Deoxyadenosine + 2 L-methionine + Protoporphyrinogen IX  (cytosol)
   Genes: ECP03022937_RS21565
   MetaNetX MNXR1273

16. protoporphyrinogen oxidase (anaerobic), EC 1.3.3.4
   3 Fumarate + Protoporphyrinogen IX → Protoporphyrin + 3 Succinate  (cytosol)
   Genes: ECP03022937_RS21490
   MetaNetX MNXR69778

17. cob(II)yrinic acid a,c-diamide reductase, EC 1.16.8.1
   2 Cob(II)yrinate a,c diamide + NADH → 2 Cob(I)yrinate a,c diamide + H+ + NAD+  (cytosol)
   MetaNetX MNXR71302

18. cob(I)yrinic acid a,c-diamide adenosyltransferase, EC 2.5.1.17
   ATP + Cob(I)yrinate a,c diamide + H+ → Adenosyl cobyrinate diamide + triphosphate(5-)  (cytosol)
   Genes: 1125643.3.1463_31.peg
   MetaNetX MNXR82082

19. L threonine kinase, EC 2.7.1.177
   ATP + L-threonine → ADP + H+ + L-Threonine O-3-phosphate  (cytosol)
   MetaNetX MNXR27465

20. alpha-ribazole 5-phosphate phosphatase, EC 3.1.3.-
   N1-(5-Phospho-alpha-D-ribosyl)-5,6-dimethylbenzimidazole + H2O → phosphate + N1-(alpha-D-ribosyl)-5,6-dimethylbenzimidazole  (cytosol)
   Genes: ECP03022937_RS03160
   MetaNetX MNXR4671